One subsystem of Lactobacillus sp. UMNPBX14 (Tjmoutinho/Lactobacillus), a genome-scale metabolic model of Lactobacillus sp. UMNPBX14: 7 reactions and 7 genes.
The model file names no subsystems; reactions are grouped by the subsystem or pathway that their identifiers have in BiGG, VMH, KEGG or MetaCyc, so a group may be only a fragment of its pathway.

1. Succinate-semialdehyde:NADP+ oxidoreductase, EC 1.2.1.16, 1.2.1.79
   H2O + NADP + 4-Oxobutanoate → NADPH + Succinate + 2 H+  (cytosol)
   Genes: 2042033_._3_._peg_._494

2. L-Aspartate:ammonia ligase (AMP-forming), EC 6.3.1.1, 6.3.5.4
   ATP + NH3 + L-Aspartate → PPi + AMP + 2 H+ + L-Asparagine  (cytosol)
   Genes: 2042033_._3_._peg_._2039 or 2042033_._3_._peg_._624

3. Succinate-semialdehyde:NAD+ oxidoreductase, EC 1.2.1.16, 1.2.1.24
   H2O + NAD + 4-Oxobutanoate → NADH + Succinate + 2 H+  (cytosol)
   Genes: 2042033_._3_._peg_._494

4. Carbon-dioxide:ammonia ligase (ADP-forming,carbamate-phosphorylating), EC 6.3.4.16, 6.3.4.16-
   H2O + 2 ATP + CO2 + NH3 ⇌ 2 ADP + Phosphate + 3 H+ + Carbamoylphosphate  (cytosol)
   Genes: 2042033_._3_._peg_._710

5. L-Aspartate:2-oxoglutarate aminotransferase, EC 2.6.1.1
   2-Oxoglutarate + L-Aspartate ⇌ L-Glutamate + Oxaloacetate  (cytosol)
   Genes: 2042033_._3_._peg_._24

6. L-Glutamate:ammonia ligase (ADP-forming), EC 6.3.1.2
   ATP + NH3 + L-Glutamate → ADP + Phosphate + L-Glutamine + H+  (cytosol)
   Genes: 2042033_._3_._peg_._694

7. L-aspartate:L-glutamine amido-ligase (AMP-forming), EC 6.3.5.4
   H2O + ATP + L-Aspartate + L-Glutamine → PPi + AMP + L-Glutamate + 2 H+ + L-Asparagine  (cytosol)
   Genes: 2042033_._3_._peg_._1007

Genes: 2042033_._3_._peg_._494, 2042033_._3_._peg_._1007, 2042033_._3_._peg_._2039, 2042033_._3_._peg_._624, 2042033_._3_._peg_._694, 2042033_._3_._peg_._710, 2042033_._3_._peg_._24

Subsystem: Alanine, aspartate and glutamate metabolism